Pathway: Biotin metabolism - Methylorubrum extorquens AM1
KEGG pathway mea00780
Organism: Methylorubrum extorquens AM1 (Prokaryotes > Bacteria > Alphaproteobacteria > Methylorubrum)
Projected from a reference pathway through KEGG orthologs, so not all of it need apply to this organism.
Class: Metabolism > Metabolism of cofactors and vitamins

Biotin (vitamin H or vitamin B7) is the essential cofactor of biotin-dependent carboxylases, such as pyruvate carboxylase and acetyl-CoA carboxylase. Mammals cannot synthesize biotin, while in bacteria, fungi, and plants it is synthesized from pimelate thioester through different pathways. In E. coli and many organisms, pimelate thioester is derived from malonyl-ACP. The pathway starts with the methylation to malonyl-ACP methyl ester, followed by the fatty acid chain elongation cycle to form pimeloyl-ACP methyl ester, which is then demethylated to form pimeloyl-ACP. Pimeloyl-ACP is converted to biotin through the final four steps in the biotin bicyclic ring assembly, which are conserved among biotin-producing organisms. In B. subtilis, biotin is derived from pimeloyl-ACP formed by oxidative cleavage of long-chain acyl-ACPs. Some bacteria synthesize biotin from pimeloyl-CoA derived from pimelate. Biotin is covalently attached to biotin-dependent carboxylase by biotin protein ligase, also known as holocarboxylase synthase in mammals, to form an active holocarboxylase. After degradation of the biotinylated carboxylase into biocytin, it is further degraded by biotinidase to release free biotin, which is recycled in holocarboxylase synthesis. Biotin is catabolized by beta-oxidation of the valeric acid side chain or oxidation of sulfur in the heterocyclic ring.

## Biotin biosynthesis, pimeloyl-ACP/CoA => biotin (module M00123, complete in this genome)
Step 1: Pimeloyl-[acyl-carrier protein] => 8-Amino-7-oxononanoate. Pimeloyl-[acyl-carrier protein] + L-Alanine <=> 8-Amino-7-oxononanoate + Acyl-carrier protein + CO2 (R10124, EC 2.3.1.47). Catalysed by 8-amino-7-oxononanoate synthase: bioF (Mex_1p0624).
Step 2: New starting compound: Pimeloyl-CoA => 8-Amino-7-oxononanoate. Pimeloyl-CoA + L-Alanine <=> 8-Amino-7-oxononanoate + CoA + CO2 (R03210, EC 2.3.1.47). Catalysed by 8-amino-7-oxononanoate synthase: bioF.
Step 3: 8-Amino-7-oxononanoate => 7,8-Diaminononanoate. S-Adenosyl-L-methionine + 8-Amino-7-oxononanoate <=> S-Adenosyl-4-methylthio-2-oxobutanoate + 7,8-Diaminononanoate (R03231, EC 2.6.1.62). Catalysed by adenosylmethionine---8-amino-7-oxononanoate aminotransferase: bioA (Mex_1p0619).
Step 4: 7,8-Diaminononanoate => Dethiobiotin. ATP + 7,8-Diaminononanoate + CO2 <=> ADP + Orthophosphate + Dethiobiotin (R03182, EC 6.3.3.3). Catalysed by dethiobiotin synthetase: bioD (Mex_1p2335).
Step 5: Dethiobiotin => Biotin. Dethiobiotin + Sulfur donor + 2 S-Adenosyl-L-methionine + 2 e- + 2 H+ <=> Biotin + 2 L-Methionine + 2 5'-Deoxyadenosine (R01078, EC 2.8.1.6). Catalysed by biotin synthase: bioB (Mex_1p4394).

## Pimeloyl-ACP biosynthesis, BioC-BioH pathway, malonyl-ACP => pimeloyl-ACP (module M00572, partly present)
Step 1: Malonyl-[acyl-carrier protein] => Malonyl-[acp] methyl ester. Reaction R09543. No gene is listed for this step.
Step 2: Malonyl-[acp] methyl ester => 3-Ketoglutaryl-[acp] methyl ester. Malonyl-[acp] methyl ester + Malonyl-[acyl-carrier protein] <=> 3-Ketoglutaryl-[acp] methyl ester + CO2 + Acyl-carrier protein (R10115, EC 2.3.1.179, 2.3.1.41). Catalysed by 3-oxoacyl-[acyl-carrier-protein] synthase I: fabB (Mex_1p0340); 3-oxoacyl-[acyl-carrier-protein] synthase II: fabF (Mex_1p0379), Mex_1p4994, Mex_1p4995.
Step 3: 3-Ketoglutaryl-[acp] methyl ester => 3-Hydroxyglutaryl-[acp] methyl ester. 3-Ketoglutaryl-[acp] methyl ester + NADPH + H+ <=> 3-Hydroxyglutaryl-[acp] methyl ester + NADP+ (R10116, EC 1.1.1.100). Catalysed by 3-oxoacyl-[acyl-carrier protein] reductase: Mex_1p0182, fabG (Mex_1p0377), Mex_1p3648, Mex_1p4993, Mex_1p5043.
Step 4: 3-Hydroxyglutaryl-[acp] methyl ester => Enoylglutaryl-[acp] methyl ester. 3-Hydroxyglutaryl-[acp] methyl ester <=> Enoylglutaryl-[acp] methyl ester + H2O (R10117, EC 4.2.1.59). Catalysed by 3-hydroxyacyl-[acyl-carrier-protein] dehydratase: Mex_1p4996, fabZ (Mex_1p5124).
Step 5: Enoylglutaryl-[acp] methyl ester => Glutaryl-[acp] methyl ester. Enoylglutaryl-[acp] methyl ester + NADPH + H+ <=> Glutaryl-[acp] methyl ester + NADP+ (R10118, EC 1.3.1.10). Catalysed by enoyl-[acyl-carrier protein] reductase I: fabI (Mex_1p0342), fabI (Mex_1p4689).
Step 6: Glutaryl-[acp] methyl ester => 3-Ketopimeloyl-[acp] methyl ester. Glutaryl-[acp] methyl ester + Malonyl-[acyl-carrier protein] <=> 3-Ketopimeloyl-[acp] methyl ester + CO2 + Acyl-carrier protein (R10119, EC 2.3.1.179, 2.3.1.41). Catalysed by 3-oxoacyl-[acyl-carrier-protein] synthase I: fabB; 3-oxoacyl-[acyl-carrier-protein] synthase II: fabF, Mex_1p4994, Mex_1p4995.
Step 7: 3-Ketopimeloyl-[acp] methyl ester => 3-Hydroxypimeloyl-[acp] methyl ester. 3-Ketopimeloyl-[acp] methyl ester + NADPH + H+ <=> 3-Hydroxypimeloyl-[acp] methyl ester + NADP+ (R10120, EC 1.1.1.100). Catalysed by 3-oxoacyl-[acyl-carrier protein] reductase: Mex_1p0182, fabG, Mex_1p3648, Mex_1p4993, Mex_1p5043.
Step 8: 3-Hydroxypimeloyl-[acp] methyl ester => Enoylpimeloyl-[acp] methyl ester. 3-Hydroxypimeloyl-[acp] methyl ester <=> Enoylpimeloyl-[acp] methyl ester + H2O (R10121, EC 4.2.1.59). Catalysed by 3-hydroxyacyl-[acyl-carrier-protein] dehydratase: Mex_1p4996, fabZ.
Step 9: Enoylpimeloyl-[acp] methyl ester => Pimeloyl-[acyl-carrier protein] methyl ester. Enoylpimeloyl-[acp] methyl ester + NADPH + H+ <=> Pimeloyl-[acyl-carrier protein] methyl ester + NADP+ (R10122, EC 1.3.1.10). Catalysed by enoyl-[acyl-carrier protein] reductase I: fabI.
Step 10: Pimeloyl-[acyl-carrier protein] methyl ester => Pimeloyl-[acyl-carrier protein]. Reaction R09725. No gene is listed for this step.

## Further reactions
  8-Amino-7-(carboxyamino)nonanoate => Dethiobiotin. 8-Amino-7-(carboxyamino)nonanoate + ATP <=> Dethiobiotin + ADP + Orthophosphate (R12934, EC 6.3.3.3). Catalysed by dethiobiotin synthetase: bioD.
  Biotin => Biotinyl-5'-AMP. ATP + Biotin <=> Diphosphate + Biotinyl-5'-AMP (R01074, EC 6.3.4.15). Catalysed by BirA family transcriptional regulator, biotin operon repressor / biotin---[acetyl-CoA-carboxylase] ligase: Mex_1p0841.
  Biotinyl-5'-AMP => Holo-[carboxylase]. Biotinyl-5'-AMP + Apo-[carboxylase] <=> AMP + Holo-[carboxylase] (R05145, EC 6.3.4.15). Catalysed by BirA family transcriptional regulator, biotin operon repressor / biotin---[acetyl-CoA-carboxylase] ligase: Mex_1p0841.

## Compounds on the reference map, across all species
L-Lysine; Urea; Biotin; 7,8-Diaminononanoate; Pimeloyl-CoA; 8-Amino-7-oxononanoate; Malonyl-[acyl-carrier protein]; Biotinyl-CoA; Dethiobiotin; Pimelate; Biocytin; Biotinyl-5'-AMP; Holo-[carboxylase]; Malonyl-[acp] methyl ester; Pimeloyl-[acyl-carrier protein]; Pimeloyl-[acyl-carrier protein] methyl ester; 3-Ketoglutaryl-[acp] methyl ester; 3-Hydroxyglutaryl-[acp] methyl ester; Enoylglutaryl-[acp] methyl ester; Glutaryl-[acp] methyl ester; 3-Ketopimeloyl-[acp] methyl ester; 3-Hydroxypimeloyl-[acp] methyl ester; Enoylpimeloyl-[acp] methyl ester; Bisnorbiotin; Tetranorbiotin; Biotin sulfoxide; Biotin sulfone; Long-chain acyl-[acyl-carrier protein]

## Modules complete in this genome
  Biotin biosynthesis, pimeloyl-ACP/CoA => biotin (M00123)
